AGORA2 Staphylococcus aureus M0306: Starch and sucrose metabolism
Organism: Staphylococcus aureus M0306
5 reactions and 3 genes.

reaction | equation | compartment | EC | gene rule | PMID
FFSD: beta-fructofuranosidase | Water + Sucrose 6-phosphate -> D-Fructose + D-Glucose 6-phosphate | cytosol | 3.2.1.26 | - | -
MALT: Alpha-Glucosidase | Water + Maltose -> 2 D-glucose | cytosol | 3.2.1.20 | UGQ_RS11430 | -
MALT6PH: maltose-6-phosphate hydrolase | Water + Maltose 6-phosphate -> D-Glucose 6-phosphate + D-glucose | cytosol | 3.2.1.122 | - | -
MALTATr: maltose O-acetyltransferase | Acetyl-CoA + Maltose <-> Acetyl-maltose + Coenzyme A | cytosol | 2.3.1.79 | UGQ_RS16620 | -
TRE6PH: trehalose-6-phosphate hydrolase | Water + alpha,alpha-Trehalose 6-phosphate -> D-Glucose 6-phosphate + D-glucose | cytosol | 3.2.1.93 | UGQ_RS06030 | -